De Novo Triacylglycerol Biosynthesis TG(10:0/a-21:0/i-12:0) (SMP0032026, PW032925)

Organism: Homo sapiens
Category: Metabolite Pathway / Metabolic

Summary
A triglyceride (TG, triacylglycerol, TAG, or triacylglyceride) is an ester derived from glycerol and three fatty acids. Triglycerides are the main constituents of body fat in humans and other animals, as well as vegetable fat. They are also present in the blood to enable the bidirectional transference of adipose fat and blood glucose from the liver, and are a major component of human skin oils. (Wikipedia) De novo biosynthesis of triglycerides is also known as the phosphatidic acid pathway, and it is mainly associated with the liver and adipose tissue. All membrane-localized enzymes are coloured dark green in the image. First, dihydroxyacetone phosphate (or glycerone phosphate) from glycolysis is used by the cytosolic enzyme glycerol-3-phosphate dehydrogenase [NAD(+)] to synthesize sn-glycerol 3-phosphate. Second, the mitochondrial outer membrane enzyme glycerol-3-phosphate acyltransferase esterifies an acyl-group to the sn-1 position of sn-glycerol 3-phosphate to form 1-acyl-sn-glycerol 3-phosphate (lysophosphatidic acid or LPA). The next three steps are localized to the endoplasmic reticulum membrane. The enzyme 1-acyl-sn-glycerol-3-phosphate acyltransferase converts LPA into phosphatidic acid (1,2-diacyl-sn-glycerol 3-phosphate) by esterifying an acyl-group to the sn-2 position of the glycerol backbone. Next, magnesium-dependent phosphatidate phosphatase catalyzes the conversion of phosphatidic acid into diacylglycerol. Last, the enzyme diacylglycerol O-acyltransferase synthesizes triacylglycerol from diacylglycerol and a fatty acyl-CoA.

Reactions
1. NADH + Dihydroxyacetone phosphate + Hydrogen Ion => NAD + Glycerol 3-phosphate; catalysed by Glycerol-3-phosphate dehydrogenase [NAD(+)], cytoplasmic (GPD1)
2. Decanoyl-CoA + Glycerol 3-phosphate => Coenzyme A + LPA(10:0/0:0); catalysed by Glycerol-3-phosphate acyltransferase 1, mitochondrial (GPAM)
3. Anteisoheneicosanoyl-CoA + LPA(10:0/0:0) => Coenzyme A + PA(10:0/a-21:0); catalysed by 1-acyl-sn-glycerol-3-phosphate acyltransferase alpha (AGPAT1)
4. Water + PA(10:0/a-21:0) => DG(10:0/a-21:0/0:0) + Phosphate; catalysed by Phosphatidate phosphatase LPIN1 (LPIN1)
5. Isododecanoyl-CoA + DG(10:0/a-21:0/0:0) => Coenzyme A + TG(10:0/a-21:0/i-12:0); catalysed by Diacylglycerol O-acyltransferase 1 (DGAT1)

Linked pathways
Glycolysis via Dihydroxyacetone phosphate

Proteins
Glycerol-3-phosphate acyltransferase 1, mitochondrial (GPAM, Q9HCL2); Glycerol-3-phosphate dehydrogenase [NAD(+)], cytoplasmic (GPD1, P21695); 1-acyl-sn-glycerol-3-phosphate acyltransferase alpha (AGPAT1, Q99943); Diacylglycerol O-acyltransferase 1 (DGAT1, O75907); Phosphatidate phosphatase LPIN1 (LPIN1, Q14693)

Metabolites
Anteisoheneicosanoyl-CoA; Coenzyme A; DG(10:0/a-21:0/0:0); Decanoyl-CoA; Dihydroxyacetone phosphate; Glycerol 3-phosphate; Hydrogen Ion; Isododecanoyl-CoA; LPA(10:0/0:0); NAD; NADH; PA(10:0/a-21:0); Phosphate; TG(10:0/a-21:0/i-12:0); Water

References
PMID 18238778, PMID 21873652, PMID 16214399, PMID 8944226, PMID 24549054, PMID 7772607, PMID 14702039, PMID 17974005